AGORA2 Staphylococcus aureus M0279: Transport, extracellular (part 2 of 2)
Organism: Staphylococcus aureus M0279
184 reactions and 143 genes.

reaction | equation | compartment | EC | gene rule | PMID
GLYPROabc: Glycyl-L-proline transport via ABC system | ATP [cytosol] + Glycylproline [extracellular space] + Water [cytosol] -> ADP [cytosol] + Glycylproline [cytosol] + proton [cytosol] + hydrogenphosphate [cytosol] | several | - | (B959_RS06365 or B959_RS06385) or (B959_RS06355 or B959_RS06395) or (B959_RS06360 or B959_RS06380) or B959_RS13935 or (B959_RS16215 or B959_RS06375 or B959_RS06370) | -
GLYTYRabc: Glycyl-L-tyrosine transport via ABC system | ATP [cytosol] + Glycyl-L-tyrosine [extracellular space] + Water [cytosol] -> ADP [cytosol] + Glycyl-L-tyrosine [cytosol] + proton [cytosol] + hydrogenphosphate [cytosol] | several | - | (B959_RS06385 or B959_RS06365) or (B959_RS06355 or B959_RS06395) or (B959_RS06380 or B959_RS06360) or B959_RS13935 or (B959_RS06375 or B959_RS06370 or B959_RS16215) | -
GLYt2r: Glycine Reversible Transport via Proton Symport | Glycine [extracellular space] + proton [extracellular space] <-> Glycine [cytosol] + proton [cytosol] | several | - | 1224926.3.1219_7.peg or 1224926.3.1941_7.peg | -
H2Ot: H2O Transport via Diffusion | Water [extracellular space] <-> Water [cytosol] | several | - | - | -
H2St: h2s transport (diffusion) | Hydrogen sulfide [extracellular space] <-> Hydrogen sulfide [cytosol] | several | - | - | -
HEMEti: Heme transport via ABC system | ATP [cytosol] + Water [cytosol] + Protoheme [extracellular space] -> ADP [cytosol] + proton [cytosol] + Protoheme [cytosol] + hydrogenphosphate [cytosol] | several | 3.6.3.41 | B959_RS12530 and B959_RS12525 and (B959_RS12535 or B959_RS06600 or B959_RS15620) | -
HG2abc: Mercury (Hg+2) ABC transporter | ATP [cytosol] + Water [cytosol] + Hg2+ [cytosol] -> ADP [cytosol] + proton [cytosol] + Hg2+ [extracellular space] + hydrogenphosphate [cytosol] | several | - | B959_RS14365 | -
HISCAT1: Transport of L-Histidine by Y+ Transporter | L-histidine [cytosol] <-> L-histidine [extracellular space] | several | - | 1224926.3.1820_16.peg | -
ILEt2r: L-isoleucine reversible transport via proton symport | proton [extracellular space] + L-isoleucine [extracellular space] <-> proton [cytosol] + L-isoleucine [cytosol] | several | - | B959_RS08435 or B959_RS16550 or B959_RS15970 | -
INSt2: Inosine Transport in via Proton Symport, Reversible | proton [extracellular space] + Inosine [extracellular space] <-> proton [cytosol] + Inosine [cytosol] | several | - | B959_RS04190 | -
LACpts: Lactose transport via PEP:Pyr PTS | Lactose [extracellular space] + Phosphoenolpyruvate [cytosol] -> Lactose 6-phosphate [cytosol] + Pyruvate [cytosol] | several | 2.8.3.1 | B959_RS12600 or B959_RS12605 or B959_RS12600 | -
LEUt2r: L-leucine reversible transport via proton symport | proton [extracellular space] + L-leucine [extracellular space] <-> proton [cytosol] + L-leucine [cytosol] | several | - | B959_RS16550 or B959_RS15970 or B959_RS08435 | -
LYSt3: L-lysine transport out via proton antiport (cytoplasm to extracellular) | proton [extracellular space] + L-lysine [cytosol] -> proton [cytosol] + L-lysine [extracellular space] | several | - | B959_RS05555 | -
L_LACt2r: L-Lactate Reversible Transport via Proton Symport | proton [extracellular space] + L-lactate [extracellular space] <-> proton [cytosol] + L-lactate [cytosol] | several | - | B959_RS13445 or B959_RS15595 | -
MALNAt: na1[c]/malate symporter | L-malate [extracellular space] + Sodium [extracellular space] <-> L-malate [cytosol] + Sodium [cytosol] | several | - | B959_RS15040 | -
MALt2r: L-malate reversible transport via proton symport | proton [extracellular space] + L-malate [extracellular space] <-> proton [cytosol] + L-malate [cytosol] | several | - | B959_RS15040 | -
MALTHXabc: maltohexaose transport via ABC system | ATP [cytosol] + Water [cytosol] + Maltohexaose [extracellular space] -> ADP [cytosol] + proton [cytosol] + Maltohexaose [cytosol] + hydrogenphosphate [cytosol] | several | - | B959_RS16110 or B959_RS16115 or B959_RS16100 or B959_RS16105 | -
MALTTRabc: Maltotriose transport via ABC system | ATP [cytosol] + Water [cytosol] + maltotriose [extracellular space] -> ADP [cytosol] + proton [cytosol] + maltotriose [cytosol] + hydrogenphosphate [cytosol] | several | 3.6.3 | B959_RS16115 and B959_RS16110 and B959_RS16100 and B959_RS16105 | -
MALTabc: maltose transport via ABC system | ATP [cytosol] + Water [cytosol] + Maltose [extracellular space] -> ADP [cytosol] + proton [cytosol] + Maltose [cytosol] + hydrogenphosphate [cytosol] | several | 3.6.3.19 | B959_RS16100 or B959_RS16100 or (B959_RS16105 and B959_RS16110 and B959_RS16115) | -
MALTpts: maltose transport via PEP:Pyr PTS | Maltose [extracellular space] + Phosphoenolpyruvate [cytosol] -> Maltose 6-phosphate [cytosol] + Pyruvate [cytosol] | several | - | B959_RS16240 and unknown gene and B959_RS06825 and B959_RS16240 | -
MAN6Pt6_2: Mannose-6-phosphate transport via phosphate antiport | D-Mannose 6-phosphate [extracellular space] + 2 hydrogenphosphate [cytosol] -> D-Mannose 6-phosphate [cytosol] + 2 hydrogenphosphate [extracellular space] | several | - | B959_RS16140 | -
MANabc: mannose transport via ABC transporter | ATP [cytosol] + Water [cytosol] + D-Mannose [extracellular space] -> ADP [cytosol] + proton [cytosol] + D-Mannose [cytosol] + hydrogenphosphate [cytosol] | several | - | - | -
MANpts: D-mannose transport via PEP:Pyr PTS | D-Mannose [extracellular space] + Phosphoenolpyruvate [cytosol] -> D-Mannose 6-phosphate [cytosol] + Pyruvate [cytosol] | several | - | B959_RS14780 and B959_RS14780 and B959_RS06825 and B959_RS14780 and unknown gene | -
METALAabc: L-methionyl-L-alanine transport via ABC system | ATP [cytosol] + Water [cytosol] + L-methionyl-L-alanine [extracellular space] -> ADP [cytosol] + proton [cytosol] + L-methionyl-L-alanine [cytosol] + hydrogenphosphate [cytosol] | several | - | (B959_RS06365 or B959_RS06385) or (B959_RS06395 or B959_RS06355) or (B959_RS06380 or B959_RS06360) or B959_RS13935 or (B959_RS16215 or B959_RS06370 or B959_RS06375) | -
METDabc: D-methionine transport via ABC system | ATP [cytosol] + Water [cytosol] + D-Methionine [extracellular space] -> ADP [cytosol] + proton [cytosol] + D-Methionine [cytosol] + hydrogenphosphate [cytosol] | several | - | (B959_RS05620 or B959_RS17180) and unknown gene and (B959_RS17185 or B959_RS05625) | -
METSOX1abc: L-methionine S-oxide transport via ABC system | ATP [cytosol] + Water [cytosol] + L-Methionine Sulfoxide [extracellular space] -> ADP [cytosol] + proton [cytosol] + L-Methionine Sulfoxide [cytosol] + hydrogenphosphate [cytosol] | several | - | unknown gene and (B959_RS05625 or B959_RS17185) and (B959_RS05620 or B959_RS17180) | -
METSOX2abc: L-methionine R-oxide transport via ABC system | ATP [cytosol] + Water [cytosol] + L-methionine-R-sulfoxide [extracellular space] -> ADP [cytosol] + proton [cytosol] + L-methionine-R-sulfoxide [cytosol] + hydrogenphosphate [cytosol] | several | - | unknown gene and (B959_RS17185 or B959_RS05625) and (B959_RS17180 or B959_RS05620) | -
METabc: L-methionine transport via ABC system | ATP [cytosol] + Water [cytosol] + L-methionine [extracellular space] -> ADP [cytosol] + proton [cytosol] + L-methionine [cytosol] + hydrogenphosphate [cytosol] | several | - | 1224926.3.2183_28.peg or 1224926.3.2184_27.peg or 1224926.3.2185_26.peg or 1224926.3.2633_23.peg or 1224926.3.301_23.peg | -
METt2r: L-methionine reversible transport via proton symport | proton [extracellular space] + L-methionine [extracellular space] <-> proton [cytosol] + L-methionine [cytosol] | several | - | 1224926.3.1830.peg | -
MK8t: Menaquinone Secretion/ Uptake (Menaquinone 8) | Menaquinone 8 [cytosol] <-> Menaquinone 8 [extracellular space] | several | - | - | -
MNLpts: mannitol transport via PEP:Pyr PTS | D-Mannitol [extracellular space] + Phosphoenolpyruvate [cytosol] -> D-Mannitol 1-phosphate [cytosol] + Pyruvate [cytosol] | several | - | B959_RS12405 and B959_RS06825 and B959_RS12395 and B959_RS12395 and unknown gene | -
MNabc: manganese transport via ABC system | ATP [cytosol] + Water [cytosol] + Mn2+ [extracellular space] -> ADP [cytosol] + proton [cytosol] + Mn2+ [cytosol] + hydrogenphosphate [cytosol] | several | 3.6.3.35 | B959_RS04725 and B959_RS04730 and unknown gene and B959_RS04735 | -
MNt2: manganese transport in via proton symport | proton [extracellular space] + Mn2+ [extracellular space] -> proton [cytosol] + Mn2+ [cytosol] | several | - | B959_RS06930 | -
MQN7te: Menaquinone 7 secretion | Menaquinone 7 [cytosol] -> Menaquinone 7 [extracellular space] | several | - | - | -
NACt2r: Nicotinic acid transport by proton symport reversible | proton [cytosol] + Nicotinate [cytosol] <-> proton [extracellular space] + Nicotinate [extracellular space] | several | - | - | -
NAt3: sodium transport out via proton antiport | proton [extracellular space] + Sodium [cytosol] -> proton [cytosol] + Sodium [extracellular space] | several | - | (B959_RS04715 or B959_RS13800 or B959_RS06465) or (B959_RS13115 and (B959_RS04715 or B959_RS06465 or B959_RS13800)) | -
NCAMt2r: Nicotinamide transport by proton symport reversible | proton [cytosol] + Nicotinamide [cytosol] <-> proton [extracellular space] + Nicotinamide [extracellular space] | several | - | - | -
NH4tb: Transport of Ammonium ion | Ammonium [extracellular space] <-> Ammonium [cytosol] | several | 3.2.1.18 | - | -
NIabc: nickel transport via ABC system | ATP [cytosol] + Water [cytosol] + nickel [extracellular space] -> ADP [cytosol] + proton [cytosol] + nickel [cytosol] + hydrogenphosphate [cytosol] | several | 3.6.3.24 | B959_RS15055 | -
NO3t2: nitrate transport in via proton symport | proton [extracellular space] + Nitrate [extracellular space] -> proton [cytosol] + Nitrate [cytosol] | several | - | B959_RS13545 | -
NO3t7: nitrate transport in via nitrite antiport | Nitrite [cytosol] + Nitrate [extracellular space] -> Nitrite [extracellular space] + Nitrate [cytosol] | several | - | 1224926.3.1892_15.peg | -
O2t5i: O2 transport in via diffusion | O2 [extracellular space] -> O2 [cytosol] | several | - | - | -
PBt: Lead (Pb+2) ABC transporter | ATP [cytosol] + Water [cytosol] + Lead [cytosol] -> ADP [cytosol] + proton [cytosol] + Lead [extracellular space] + hydrogenphosphate [cytosol] | several | - | B959_RS14365 | -
PIMEtr: pimelate transport via diffusion, reversible | Pimelate [extracellular space] <-> Pimelate [cytosol] | several | - | - | -
PIabc: phosphate transport via ABC system | ATP [cytosol] + Water [cytosol] + hydrogenphosphate [extracellular space] -> ADP [cytosol] + proton [cytosol] + 2 hydrogenphosphate [cytosol] | several | 3.6.3.27 | B959_RS08340 and B959_RS08345 and B959_RS08330 and B959_RS08335 | -
PIt6b: Transport of Orthophosphate | proton [extracellular space] + hydrogenphosphate [extracellular space] <-> proton [cytosol] + hydrogenphosphate [cytosol] | several | 3.2.1.18 | B959_RS04885 | -
PNTOt4: Pantothenate sodium symporter | Sodium [extracellular space] + (R)-Pantothenate [extracellular space] -> Sodium [cytosol] + (R)-Pantothenate [cytosol] | several | - | 1224926.3.1421_1.peg | -
PPIt2e: Diphosphate export via proton symport | proton [cytosol] + Diphosphate [cytosol] -> proton [extracellular space] + Diphosphate [extracellular space] | several | - | B959_RS04885 | -
PROPAT4te: Transport of Proline via Pat4 | L-proline [extracellular space] <-> L-proline [cytosol] | several | - | B959_RS04445 | -
PROt2: L proline transport in via proton symport | proton [extracellular space] + L-proline [extracellular space] -> proton [cytosol] + L-proline [cytosol] | several | - | B959_RS04445 | -
PROt4: Na+/Proline-L Symporter | Sodium [extracellular space] + L-proline [extracellular space] -> Sodium [cytosol] + L-proline [cytosol] | several | - | B959_RS11270 | -
PTRCabc: Putrescine-ABC transport | ATP [cytosol] + Water [cytosol] + Putrescine [extracellular space] -> ADP [cytosol] + proton [cytosol] + hydrogenphosphate [cytosol] + Putrescine [cytosol] | several | 3.6.3.31 | B959_RS06900 and B959_RS06905 and unknown gene and B959_RS06910 and B959_RS06915 and unknown genes | -
RIBFLVt2r: riboflavin transport in via proton symport reversible | proton [extracellular space] + Riboflavin [extracellular space] <-> proton [cytosol] + Riboflavin [cytosol] | several | - | B959_RS08800 | -
SALCpts: salicin transport via PEP:Pyr PTS | Phosphoenolpyruvate [cytosol] + Salicin [extracellular space] -> Pyruvate [cytosol] + Salicin 6-phosphate [cytosol] | several | - | unknown gene and B959_RS06825 and unknown genes | -
SBTpts: D sorbitol transport via PEPPyr PTS | Phosphoenolpyruvate [cytosol] + D-glucitol [extracellular space] -> Pyruvate [cytosol] + D-Sorbitol 6-phosphate [cytosol] | several | - | unknown genes and B959_RS06825 and unknown gene | -
SERt2r: L-serine reversible transport via proton symport | proton [extracellular space] + L-serine [extracellular space] <-> proton [cytosol] + L-serine [cytosol] | several | - | B959_RS13795 or B959_RS10120 | -
SHEMEabc: Siroheme transport via ABC system | ATP [cytosol] + Water [cytosol] + Siroheme [extracellular space] -> ADP [cytosol] + proton [cytosol] + hydrogenphosphate [cytosol] + Siroheme [cytosol] | several | - | - | -
SO4t2: sulfate transport in via proton symport | proton [extracellular space] + sulfate [extracellular space] <-> proton [cytosol] + sulfate [cytosol] | several | - | - | -
SPMDabc: spermidine transport via ABC system | ATP [cytosol] + Water [cytosol] + Spermidine [extracellular space] -> ADP [cytosol] + proton [cytosol] + hydrogenphosphate [cytosol] + Spermidine [cytosol] | several | 3.6.3.31 | B959_RS06915 and unknown genes and B959_RS06905 and B959_RS06900 and unknown gene and B959_RS06910 | -
SUCCt2r: succinate transport via proton symport | proton [extracellular space] + Succinate [extracellular space] <-> proton [cytosol] + Succinate [cytosol] | several | - | - | -
SUCpts: sucrose transport via PEP:Pyr PTS | Phosphoenolpyruvate [cytosol] + Sucrose [extracellular space] -> Pyruvate [cytosol] + Sucrose 6-phosphate [cytosol] | several | 2.7.1.69 | unknown gene and B959_RS13500 and B959_RS06825 and B959_RS13500 | -
THMDt2r: Thymidine Transport in via Proton Symport Reversible | proton [extracellular space] + Thymidine [extracellular space] <-> proton [cytosol] + Thymidine [cytosol] | several | - | B959_RS04190 | -
THMDt4: Thymidine Transport in via Sodium Symport | Sodium [extracellular space] + Thymidine [extracellular space] -> Sodium [cytosol] + Thymidine [cytosol] | several | - | B959_RS16585 | -
THMabc: thiamine transport via ABC system | ATP [cytosol] + Water [cytosol] + Thiamin [extracellular space] -> ADP [cytosol] + proton [cytosol] + hydrogenphosphate [cytosol] + Thiamin [cytosol] | several | - | - | -
THMtrbc: Thiamine Transprot (Passive - Red Blood Cell) | Thiamin [extracellular space] <-> Thiamin [cytosol] | several | - | - | -
TMAOt2r: Trimethylamine N-oxide transport via proton symport, reversible | proton [extracellular space] + Trimethylamine N-oxide [extracellular space] <-> proton [cytosol] + Trimethylamine N-oxide [cytosol] | several | - | - | -
TMAt2r: Trimethylamine transport via proton symport, reversible | proton [extracellular space] + trimethylamine [extracellular space] <-> proton [cytosol] + trimethylamine [cytosol] | several | - | - | -
TREpts: trehalose transport via PEP:Pyr PTS | Phosphoenolpyruvate [cytosol] + Trehalose [extracellular space] -> Pyruvate [cytosol] + alpha,alpha-Trehalose 6-phosphate [cytosol] | several | 2.7.1.69 | unknown gene and B959_RS17240 and B959_RS17240 and B959_RS06825 | -
URAt2: uracil transport in via proton symport | proton [extracellular space] + uracil [extracellular space] -> proton [cytosol] + uracil [cytosol] | several | - | B959_RS07400 | -
UREAt: Urea Transport via Facilitate Diffusion | Urea [extracellular space] <-> Urea [cytosol] | several | - | B959_RS13050 | -
URIt2r: Uridine Transport in via Proton Symport Reversible | proton [extracellular space] + Uridine [extracellular space] <-> proton [cytosol] + Uridine [cytosol] | several | - | B959_RS04190 | -
URIt4: Uridine Transport in via Sodium Symport | Sodium [extracellular space] + Uridine [extracellular space] -> Sodium [cytosol] + Uridine [cytosol] | several | - | B959_RS16585 | -
VALt2r: L-valine reversible transport via proton symport | proton [extracellular space] + L-valine [extracellular space] <-> proton [cytosol] + L-valine [cytosol] | several | - | B959_RS15970 or B959_RS16550 or B959_RS08435 | -
XANt2: xanthine transport in via proton symport | proton [extracellular space] + Xanthine [extracellular space] -> proton [cytosol] + Xanthine [cytosol] | several | - | 1224926.3.2586.peg | -
ZNabc: zinc transport via ABC system | ATP [cytosol] + Water [cytosol] + Zinc [extracellular space] -> ADP [cytosol] + proton [cytosol] + hydrogenphosphate [cytosol] + Zinc [cytosol] | several | 3.6.3.5 | B959_RS09450 and B959_RS09445 and unknown gene | -
r1144: Major Facilitator (Mfs) Tcdb:2.A.18.6.3 | L-glutamate [extracellular space] + Sodium [extracellular space] -> L-glutamate [cytosol] + Sodium [cytosol] | several | - | B959_RS13335 | -
r1421: Free Diffusion | formaldehyde [extracellular space] <-> formaldehyde [cytosol] | several | - | - | -
r1667: Y+Lat2 Utilized Transport | L-arginine [extracellular space] + Ornithine [cytosol] <-> L-arginine [cytosol] + Ornithine [extracellular space] | several | - | 1224926.3.2133.peg or 1224926.3.2271.peg or 1224926.3.630.peg | -
r2137: Major Facilitator(MFS) TCDB:2.A.1.14.6 | Chloride [extracellular space] <-> Chloride [cytosol] | several | - | - | -
t7ACZP: 7-Aminoclonazepam transport, reversible, hypothetical reaction | 7-Aminoclonazepam [extracellular space] <-> 7-Aminoclonazepam [cytosol] | several | - | - | -
tANZP: 7-Amino Nitrozepam transport, reversible, hypothetical reaction | 7-Amino Nitrozepam [extracellular space] <-> 7-Amino Nitrozepam [cytosol] | several | - | - | -
tCAP: Chloramphenicol transport, reversible, hypothetical reaction | Chloramphenicol [extracellular space] <-> Chloramphenicol [cytosol] | several | - | - | -
tCZP: Clonazepam transport, reversible, hypothetical reaction | Clonazepam [extracellular space] <-> Clonazepam [cytosol] | several | - | - | -
tNCAP: Nitrosochloramphenicol transport, reversible, hypothetical reaction | Nitrosochloramphenicol [extracellular space] <-> Nitrosochloramphenicol [cytosol] | several | - | - | -
tNZP: Nitrazepam transport, reversible, hypothetical reaction | Nitrazepam, Benzalin, Neozepam [extracellular space] <-> Nitrazepam, Benzalin, Neozepam [cytosol] | several | - | - | -
ADOCBLabc: Adenosylcobalamin transport via ABC system | Adenosylcobalamin [extracellular space] + ATP [cytosol] + Water [cytosol] -> Adenosylcobalamin [cytosol] + ADP [cytosol] + proton [cytosol] + hydrogenphosphate [cytosol] | several | - | 1224926.3.1679_55.peg or 1224926.3.99_55.peg | -
CBLTDe: Release of B12 by SIMPle Diffusion | Adenosylcobalamin [cytosol] -> Adenosylcobalamin [extracellular space] | several | - | - | -
CBL1abc: Cob(1)alamin transport via ABC system | ATP [cytosol] + Cob(I)alamin [extracellular space] + Water [cytosol] -> ADP [cytosol] + Cob(I)alamin [cytosol] + proton [cytosol] + hydrogenphosphate [cytosol] | several | 3.6.3.33 | - | -
CBl1te: Cobalamin secretion | Cob(I)alamin [cytosol] -> Cob(I)alamin [extracellular space] | several | - | - | -
Cuabc: Copper transport via ABC system | ATP [cytosol] + Cu2+ [extracellular space] + Water [cytosol] -> ADP [cytosol] + Cu2+ [cytosol] + proton [cytosol] + hydrogenphosphate [cytosol] | several | 3.6.3.4 | B959_RS14365 | -
Cut1: Copper export via ATPase | ATP [cytosol] + Cu2+ [cytosol] + Water [cytosol] -> ADP [cytosol] + Cu2+ [extracellular space] + proton [cytosol] + hydrogenphosphate [cytosol] | several | 3.6.3, 3.6.3.4 | B959_RS14365 | -
HKt: H+/K+ Gastric/Non-Gastric P-ATPase And ABC ATPase | ATP [cytosol] + Water [cytosol] + potassium [extracellular space] -> ADP [cytosol] + proton [extracellular space] + potassium [cytosol] + hydrogenphosphate [cytosol] | several | 3.6.3.10, 3.6.3.12 | (B959_RS12025 or B959_RS15445) or (B959_RS12030 or B959_RS15440) or (B959_RS12020 or B959_RS15450) | -
Kt1r: potassium transport via uniport reversible (facilitated diffusion) | potassium [extracellular space] <-> potassium [cytosol] | several | - | - | -
Kt3: potassium proton antiporter irreversible | proton [extracellular space] + potassium [cytosol] -> proton [cytosol] + potassium [extracellular space] | several | - | B959_RS06845 | -
NH4t4: ammonium transport out via K+ antiport | potassium [cytosol] + Ammonium [extracellular space] -> potassium [extracellular space] + Ammonium [cytosol] | several | - | B959_RS11845 | -
MG2abc: magnesium transport via ABC system | ATP [cytosol] + Water [cytosol] + magnesium [extracellular space] -> ADP [cytosol] + proton [cytosol] + magnesium [cytosol] + hydrogenphosphate [cytosol] | several | 3.6.3.2 | - | -
MGt5: magnesium transport in/out via permease (no H+) | magnesium [cytosol] <-> magnesium [extracellular space] | several | - | B959_RS13495 or B959_RS13345 | -
RIBABCte: D-ribose transport out via ABC system | ATP [cytosol] + Water [cytosol] + D-ribose [cytosol] -> ADP [cytosol] + proton [cytosol] + hydrogenphosphate [cytosol] + D-ribose [extracellular space] | several | - | unknown genes and B959_RS16375 and unknown gene | -
RIBabc: D-ribose transport via ABC system | ATP [cytosol] + Water [cytosol] + D-ribose [extracellular space] -> ADP [cytosol] + proton [cytosol] + hydrogenphosphate [cytosol] + D-ribose [cytosol] | several | 3.6.3.17 | unknown genes and B959_RS16375) or B959_RS16380 | -